One subsystem of . (ModelSEED/MicrobiomeNotebooks), a genome-scale metabolic model of Bacteroides caccae ATCC 43185: 15 reactions and 9 genes.
The model file names no subsystems; reactions are grouped by the subsystem or pathway that their identifiers have in BiGG, VMH, KEGG or MetaCyc, so a group may be only a fragment of its pathway.

- Pyruvate + L-Aspartate4-semialdehyde => H2O + H+ + (2S,4S)-4-Hydroxy-2,3,4,5-tetrahydrodipicolinate in the cytosol. L-aspartate-4-semialdehyde hydro-lyase [adding pyruvate and cyclizing; (2S,4S)-4-hydroxy-2,3,4,5-tetrahydrodipicolinate-forming] (EC 4.3.3.7), encoded by BGJBIG_13870.
- H2O + NADP + tetrahydrodipicolinate <=> NADPH + H+ + (2S,4S)-4-Hydroxy-2,3,4,5-tetrahydrodipicolinate in the cytosol. 2,3,4,5-tetrahydrodipicolinate:NADP+ 4-oxidoreductase, encoded by BGJBIG_04160.
- H2O + NAD + tetrahydrodipicolinate <=> NADH + H+ + (2S,4S)-4-Hydroxy-2,3,4,5-tetrahydrodipicolinate in the cytosol. 2,3,4,5-tetrahydrodipicolinate:NAD+ 4-oxidoreductase (EC 1.17.1.8), encoded by BGJBIG_04160.
- LL-2,6-Diaminopimelate <=> meso-2,6-Diaminopimelate in the cytosol. LL-2,6-Diaminoheptanedioate 2-epimerase (EC 5.1.1.7), encoded by BGJBIG_14485.
- ATP + meso-2,6-Diaminopimelate + UDP-N-acetylmuramoyl-L-alanyl-D-glutamate => ADP + Phosphate + H+ + UDP-N-acetylmuramoyl-L-alanyl-D-gamma-glutamyl-meso-2-6-diaminopimelate in the cytosol. UDP-N-acetylmuramoyl-L-alanyl-D-glutamate:(L)-meso-2,6-diaminoheptanedioate gamma-ligase (ADP-forming) (EC 6.3.2.13), encoded by BGJBIG_04905.
- ATP + Ala-Ala + UDP-N-acetylmuramoyl-L-alanyl-D-gamma-glutamyl-meso-2-6-diaminopimelate => ADP + Phosphate + H+ + UDP-N-acetylmuramoyl-L-alanyl-D-glutamyl-6-carboxy-L-lysyl-D-alanyl- D-alanine in the cytosol. UDP-N-acetylmuramoyl-L-alanyl-D-glutamyl-meso-2,6-diaminoheptanedioate:D-alanyl-D-alanine ligase(ADP-forming) (EC 6.3.2.10, 6.3.2.15), encoded by BGJBIG_05275 or BGJBIG_07075.
- H2O + NADP + meso-2,6-Diaminopimelate <=> NADPH + NH3 + H+ + L-2-Amino-6-oxopimelate in the cytosol. meso-2,6-diaminoheptanedioate:NADP+ oxidoreductase (deaminating) (EC 1.4.1.16), encoded by BGJBIG_17945.
- L-2-Amino-6-oxopimelate => H2O + H+ + tetrahydrodipicolinate in the cytosol. rxn03012 (EC 3.5.99.-), no gene assigned.
- NADP + tetrahydrodipicolinate <=> NADPH + H+ + Dihydrodipicolinate in the cytosol. 2,3,4,5-Tetrahydrodipicolinate:NADP+ oxidoreductase (EC 1.3.1.26), encoded by BGJBIG_04160.
- H2O + Acetyl-CoA + tetrahydrodipicolinate => CoA + L-2-Acetamido-6-oxopimelate in the cytosol. Acetyl-CoA:L-2,3,4,5-tetrahydrodipicolinate N2-acetyltransferase (EC 2.3.1.89), no gene assigned.
- L-2-Acetamido-6-oxopimelate + L-Glutamate => N-acetyl-LL-2,6-diaminopimelate + 2-Oxoglutarate in the cytosol. Acetyl-L,L-diaminopimelate aminotransferase (EC 2.6.1.-), no gene assigned.
- 2-Oxoglutarate + LL-2,6-Diaminopimelate => H2O + L-Glutamate + H+ + tetrahydrodipicolinate in the cytosol. LL-2,6-diaminoheptanedioate:2-oxoglutarate aminotransferase (EC 2.6.1.83), encoded by BGJBIG_14490.
- L-2-Aminoadipate + 2-Oxoglutarate => 2-Oxoadipate + L-Glutamate in the cytosol. L-2-Aminoadipate:2-oxoglutarate aminotransferase (EC 2.6.1.39), no gene assigned.
- H2O + N-acetyl-LL-2,6-diaminopimelate => Acetate + LL-2,6-Diaminopimelate in the cytosol. N6-Acetyl-LL-2,6-diaminoheptanedioate amidohydrolase (EC 3.5.1.47), no gene assigned.
- H+ + meso-2,6-Diaminopimelate => CO2 + L-Lysine in the cytosol. meso-2,6-diaminoheptanedioate carboxy-lyase (L-lysine-forming) (EC 4.1.1.20), encoded by BGJBIG_15265.

Genes: BGJBIG_14485, BGJBIG_04905, BGJBIG_17945, BGJBIG_15265, BGJBIG_14490, BGJBIG_05275, BGJBIG_07075, BGJBIG_04160, BGJBIG_13870

Subsystem: Lysine biosynthesis